Glyoxylate and dicarboxylate metabolism in Campylobacter jejuni str NCCP No 15742
Subsystem of AGORA2 Campylobacter jejuni str NCCP No 15742, a genome-scale metabolic model of Campylobacter jejuni str NCCP No 15742, version 2.01. It holds 7 reactions and 8 genes.

1. Formate Dehydrogenase, EC 1.2.1.2
   Formate + NAD+ → CO2 + NADH  (cytosol)
   Genes: H463_RS0107315

2. Formamide hydro-lyase
   Formamide ⇌ hydrogen cyanide + H2O  (cytosol)
   Genes: H463_RS0102390 or H463_RS0102385

3. Glycolaldehyde dehydrogenase, EC 1.2.1.21
   glycolaldehyde + H2O + NAD+ ⇌ glycolate + 2 H+ + NADH  (cytosol)
   Genes: H463_RS0102420

4. Glycolate oxidase, EC 1.1.3.15
   glycolate + O2 → glyoxylate + Hydrogen peroxide  (cytosol)
   Genes: H463_RS0105975

5. Glyoxylate Oxidase
   glyoxylate + H2O + NAD+ → 2 H+ + NADH + oxalate(2-)  (cytosol)
   Genes: WP_002859043.1

6. Glyoxylate:NADP+ oxidoreductase (CoA-oxalylating)
   CoA + glyoxylate + NADP+ ⇌ NADPH + oxalyl-CoA  (cytosol)
   Genes: WP_002803271.1 or WP_002874622.1

7. (S)-2-Hydroxy-acid:oxygen 2-oxidoreductase
   O2 + (S)-2-Hydroxy acid ⇌ 2-Oxocarboxylate + Hydrogen peroxide  (cytosol)
   Genes: H463_RS0105975